Cell Wall/Membrane/Envelope Metabolism in an organism or community that the file does not name
Subsystem of SRR9220773.asm1 (Gibbons-Lab/2021_microbiome_course_data), a genome-scale metabolic model of an organism or community that the file does not name. It holds 3 reactions and 2 genes.
The model file names no subsystems; reactions are grouped by the subsystem or pathway that their identifiers have in BiGG, VMH, KEGG or MetaCyc, so a group may be only a fragment of its pathway.

1. UDP-N-acetylglucosamine diphosphorylase (UAGDP_1)
   N-Acetyl-D-glucosamine 1-phosphate + UTP + H+ -> Diphosphate + UDP-N-acetyl-D-glucosamine  (cytosol)
   Genes: k141_20_234

2. UDP-N-acetylglucosamine 1-carboxyvinyltransferase (UAGCVT_1)
   Phosphoenolpyruvate + UDP-N-acetyl-D-glucosamine -> Phosphate + UDP-N-acetyl-3-O-(1-carboxyvinyl)-D-glucosamine  (cytosol)
   Genes: k141_20_886

3. UDP-N-acetylglucosamine-N-acetylmuramyl-(pentapeptide)pyrophosphoryl-undecaprenol N-acetylglucosamine transferase (UAGPT2_1)
   Undecaprenyl-diphospho-N-acetylmuramoyl-L-alanyl-gamma-D-glutamyl-L-lysyl-D-alanyl-D-alanine + UDP-N-acetyl-D-glucosamine <-> Undecaprenyl-diphospho-N-acetylmuramoyl-(N-acetylglucosamine)-L-alanyl-gamma-D-glutamyl-L-lysyl-D-alanyl-D-alanine + UDP + H+  (cytosol)